One subsystem of Lactobacillus plantarum subsp. plantarum ST-III (Tjmoutinho/Lactobacillus), a genome-scale metabolic model of Lactiplantibacillus plantarum subsp. plantarum: 16 reactions and 20 genes.
The model file names no subsystems; reactions are grouped by the subsystem or pathway that their identifiers have in BiGG, VMH, KEGG or MetaCyc, so a group may be only a fragment of its pathway.

reaction | equation | compartment | EC | gene rule | PMID
N-Acetylneuraminate pyruvate-lyase (N-acetyl-D-mannosamine-forming) | Neu5Ac <=> Pyruvate + N-Acetyl-D-mannosamine | cytosol | 2.7.1.59, 4.1.3.3, 4.2.1.66 | 889932_._4_._peg_._2970 or 889932_._4_._peg_._2970 | -
ATP:N-acyl-D-mannosamine 6-phosphotransferase | ATP + N-Acetyl-D-mannosamine <=> ADP + H+ + N-Acetylmannosamine 6-phosphate | cytosol | 2.7.1.60 | 889932_._4_._peg_._2482 or 889932_._4_._peg_._2969 or 889932_._4_._peg_._3030 | -
N-Acetyl-D-glucosamine 6-phosphate 2-epimerase | N-Acetyl-D-glucosamine 6-phosphate <=> N-Acetylmannosamine 6-phosphate | cytosol | 5.1.3.9 | 889932_._4_._peg_._2971 | -
ATP:L-arabinose 1-phosphotransferase | ATP + L-Arabinose <=> ADP + H+ + beta-L-Arabinose 1-phosphate | cytosol | 2.7.1.46 | 889932_._4_._peg_._2994 | -
CDP-3,6-dideoxy-D-glucose 2-epimerase | CDPparatose <=> CDPtyvelose | cytosol | 5.1.3.10 | 889932_._4_._peg_._959 | -
N-Acetyl-D-glucosamine-6-phosphate amidohydrolase | H2O + N-Acetyl-D-glucosamine 6-phosphate <=> Acetate + D-Glucosamine phosphate | cytosol | 3.5.1.25 | 889932_._4_._peg_._468 | -
D-glucosamine-6-phosphate aminohydrolase (ketol isomerizing) | H2O + D-Glucosamine phosphate => NH3 + D-fructose-6-phosphate | cytosol | 3.5.99.6 | 889932_._4_._peg_._191 | -
D-Glucosamine 1-phosphate 1,6-phosphomutase | D-Glucosamine1-phosphate <=> D-Glucosamine phosphate | cytosol | 5.4.2.10 | 889932_._4_._peg_._644 | -
UDP-N-acetylmuramate:NADP+ oxidoreductase | NADP + UDP-MurNAc <=> NADPH + H+ + UDP-N-acetylglucosamine enolpyruvate | cytosol | 1.1.1.158, 1.3.1.98 | 889932_._4_._peg_._638 | -
Phosphoenolpyruvate:UDP-N-acetyl-D-glucosamine 1-carboxyvinyl-transferase | UDP-N-acetylglucosamine + Phosphoenolpyruvate <=> Phosphate + UDP-N-acetylglucosamine enolpyruvate | cytosol | 2.5.1.7 | 889932_._4_._peg_._2001 or 889932_._4_._peg_._413 | -
Acetyl-CoA:D-glucosamine-1-phosphate N-acetyltransferase | Acetyl-CoA + D-Glucosamine1-phosphate => CoA + H+ + N-Acetyl-D-glucosamine1-phosphate | cytosol | 2.3.1.157 | 889932_._4_._peg_._393 and 889932_._4_._peg_._393 | -
UTP:N-acetyl-alpha-D-glucosamine-1-phosphate uridylyltransferase | UTP + N-Acetyl-D-glucosamine1-phosphate <=> PPi + UDP-N-acetylglucosamine | cytosol | 2.7.7.23 | (889932_._4_._peg_._393 and 889932_._4_._peg_._393) or 889932_._4_._peg_._19 | -
UDP-N-acetyl-D-glucosamine 2-epimerase | H2O + UDP-N-acetylglucosamine => UDP + N-Acetyl-D-mannosamine | cytosol | 3.2.1.183, 5.1.3.14 | 889932_._4_._peg_._959 | -
UDP-N-acetyl-D-glucosamine 4-epimerase | UDP-N-acetylglucosamine <=> UDP-N-acetyl-D-galactosamine | cytosol | 5.1.3.2, 5.1.3.7 | 889932_._4_._peg_._1771 or 889932_._4_._peg_._2903 or 889932_._4_._peg_._541 or 889932_._4_._peg_._979 | -
UDP-N-acetyl-D-glucosamine 2-epimerase | UDP-N-acetylglucosamine <=> UDP-N-acetyl-D-mannosamine | cytosol | 5.1.3.14 | 889932_._4_._peg_._959 | -
ATP:D-galacturonate 1-phosphotransferase | ATP + D-Galacturonate <=> ADP + H+ + D-Galacturonate 1-phosphate | cytosol | 2.7.1.44 | 889932_._4_._peg_._1262 | -

Subsystem: Amino sugar and nucleotide sugar metabolism